One subsystem of Achromobacter xylosoxidans AC5204_G1324 (cristalzucsd/Achromobacter_xylosoxidans), a genome-scale metabolic model of Achromobacter xylosoxidans: 11 reactions and 23 genes.
The model file names no subsystems; reactions are grouped by the subsystem or pathway that their identifiers have in BiGG, VMH, KEGG or MetaCyc, so a group may be only a fragment of its pathway.

1. Fumarate reductase, EC 1.3.99.1
   Fumarate + 2-Demethylmenaquinol 8 → 2-Demethylmenaquinone 8 + Succinate  (cytoplasm)
   Genes: fig|222.462.peg.1245 or fig|222.462.peg.2516 or fig|222.462.peg.2516
   MetaNetX MNXR99639

2. Succinyl-CoA synthetase (ADP-forming), EC 6.2.1.5
   ATP + Succinate + CoA ⇌ ADP + Phosphate + Succinyl-CoA  (cytoplasm)
   Genes: fig|222.462.peg.7427 and fig|222.462.peg.7426
   Rhea 17664, 17663; KEGG R00405; MetaNetX MNXR104635

3. Fumarase, EC 4.2.1.2
   Fumarate + H2O ⇌ L-Malate  (cytoplasm)
   Genes: fig|222.462.peg.784 or fig|222.462.peg.784 or fig|222.462.peg.784
   Rhea 12463, 12461; KEGG R01082; MetaNetX MNXR99705

4. Malate dehydrogenase, EC 1.1.1.37, 1.1.1.299
   NAD+ + L-Malate ⇌ H+ + Oxaloacetate + NADH  (cytoplasm)
   Genes: fig|222.462.peg.1341 or fig|222.462.peg.115 or fig|222.462.peg.7197 or fig|222.462.peg.4688
   Rhea 21432, 21433; KEGG R00342; MetaNetX MNXR101439

5. Citrate synthase, EC 2.3.3.16, 2.3.3.1, 2.3.3.3
   Acetyl-CoA + H2O + Oxaloacetate → H+ + Citrate + CoA  (cytoplasm)
   Genes: fig|222.462.peg.107
   Rhea 16847, 16846; KEGG R00351; MetaNetX MNXR96920

6. Aconitase (half-reaction A, Citrate hydro-lyase), EC 4.2.1.3
   Citrate ⇌ H2O + Cis-Aconitate  (cytoplasm)
   Genes: fig|222.462.peg.4199 or fig|222.462.peg.3696 or fig|222.462.peg.3265
   Rhea 10230, 10229; KEGG R01325; MetaNetX MNXR95386

7. Aconitase (half-reaction B, Isocitrate hydro-lyase), EC 4.2.1.3
   H2O + Cis-Aconitate ⇌ Isocitrate  (cytoplasm)
   Genes: fig|222.462.peg.4199 or fig|222.462.peg.3696 or fig|222.462.peg.3265
   Rhea 22145, 22144; KEGG R01900; MetaNetX MNXR95387

8. Isocitrate dehydrogenase (NADP), EC 1.1.1.42
   NADP+ + Isocitrate ⇌ 2-Oxoglutarate + NADPH + CO2  (cytoplasm)
   Genes: fig|222.462.peg.5711 or fig|222.462.peg.528
   Rhea 19629, 19630; KEGG R00267; MetaNetX MNXR100781

9. 2-Oxogluterate dehydrogenase, EC 1.2.1.52, 2.3.1.61, 1.8.1.4, 1.2.4.2
   2-Oxoglutarate + NAD+ + CoA → NADH + CO2 + Succinyl-CoA  (cytoplasm)
   Genes: fig|222.462.peg.91 or fig|222.462.peg.90 or (fig|222.462.peg.89 and fig|222.462.peg.6558 and fig|222.462.peg.6492 and fig|222.462.peg.6193 and fig|222.462.peg.2553)
   Rhea 27789, 27788; KEGG R08549; MetaNetX MNXR95655

10. Malate dehydrogenase (ubiquinone 8 as acceptor)
   L-Malate + Ubiquinone-8 → Ubiquinol-8 + Oxaloacetate  (cytoplasm)
   Genes: fig|222.462.peg.5812
   Rhea 29084, 29086; MetaNetX MNXR101440

11. Malate oxidase, EC 1.1.5.4
   O2 + L-Malate → Hydrogen peroxide + Oxaloacetate  (cytoplasm)
   Genes: fig|222.462.peg.5812
   Rhea 10513, 10512; KEGG R00360; MetaNetX MNXR101715

Genes: fig|222.462.peg.107, fig|222.462.peg.5711, fig|222.462.peg.528, fig|222.462.peg.1245, fig|222.462.peg.2516, fig|222.462.peg.1341, fig|222.462.peg.115, fig|222.462.peg.7197, fig|222.462.peg.4688, fig|222.462.peg.784, fig|222.462.peg.91, fig|222.462.peg.90, fig|222.462.peg.89, fig|222.462.peg.6558, fig|222.462.peg.6492, fig|222.462.peg.6193, fig|222.462.peg.2553, fig|222.462.peg.5812, fig|222.462.peg.7427, fig|222.462.peg.7426, fig|222.462.peg.4199, fig|222.462.peg.3696, fig|222.462.peg.3265

Subsystem: Citric Acid Cycle